AGORA2 Lactobacillus buchneri NRRL B 30929: Vitamin B6 metabolism
Organism: Lactobacillus buchneri NRRL B 30929
9 reactions and 20 genes.
Reactions are grouped by the subsystem they have in other AGORA2 strains.

1. Erythrose 4-phosphate dehydrogenase (E4PD), EC 1.2.1.72
   D-Erythrose 4-phosphate + H2O + NAD+ <-> 4-Phospho-D-erythronate + 2 H+ + NADH  (cytoplasm)
   Genes: 511437.3.1410.peg or 511437.3.2186.peg

2. Erythronate 4-phosphate (4per) dehydrogenase (PERD), EC 1.1.1.290
   4-Phospho-D-erythronate + NAD+ <-> H+ + NADH + 2-Oxo-3-hydroxy-4-phosphobutanoate  (cytoplasm)
   Genes: 511437.3.1698_4.peg or 511437.3.2205_4.peg or 511437.3.2370_4.peg or 511437.3.261_4.peg or 511437.3.344_4.peg or 511437.3.717_4.peg or 511437.3.896_4.peg

3. O-Phospho-4-hydroxy-L-threonine:2-oxoglutarate aminotransferase (OHPBAT), EC 2.6.1.52
   L-glutamate + 2-Oxo-3-hydroxy-4-phosphobutanoate <-> 2-Oxoglutarate + O-Phospho-4-hydroxy-L-threonine  (cytoplasm)
   Genes: 511437.3.345.peg

4. 4-Hydroxy-L-threonine synthase (4HTHRS), EC 4.2.3.1
   H2O + O-Phospho-4-hydroxy-L-threonine -> 4-Hydroxy-L-threonine + phosphate  (cytoplasm)
   Genes: WP_013729065.1 or LBUC_RS11850

5. Pyridoxamine Kinase (PYDAMK), EC 2.7.1.35
   ATP + Pyridoxamine -> ADP + H+ + Pyridoxamine 5-phosphate  (cytoplasm)
   Genes: WP_013729018.1 or LBUC_RS11565 or LBUC_RS11855 or WP_013729066.1 or WP_013728283.1 or LBUC_RS07665

6. Pyridoxamine 5-Phosphate Oxidase (PYAM5POr), EC 1.4.3.5
   H2O + O2 + Pyridoxamine 5-phosphate -> Hydrogen peroxide + Ammonium + Pyridoxal 5-phosphate  (cytoplasm)
   Genes: WP_041805876.1

7. Pyridoxal Kinase (PYDXK), EC 2.7.1.35
   ATP + Pyridoxal -> ADP + H+ + Pyridoxal 5-phosphate  (cytoplasm)
   Genes: 511437.3.2351_11.peg

8. Pyridoxine Kinase (PYDXNK), EC 2.7.1.35
   ATP + Pyridoxine -> ADP + H+ + Pyridoxine 5-phosphate  (cytoplasm)
   Genes: WP_013729018.1 or LBUC_RS11565 or WP_013728283.1 or WP_013729066.1 or LBUC_RS07665 or LBUC_RS11855

9. pyridoxine 5-phosphate oxidase (anaerboic (PDX5PO2), EC 1.4.3.5
   NAD+ + Pyridoxine 5-phosphate -> H+ + NADH + Pyridoxal 5-phosphate  (cytoplasm)